342451.11 (emmamglass/PATHGENN): Drug metabolism - other enzymes
Organism: Staphylococcus saprophyticus subsp. saprophyticus ATCC 15305 = NCTC 7292
10 reactions and 10 genes.
The model file names no subsystems; reactions are grouped by the subsystem or pathway that their identifiers have in BiGG, VMH, KEGG or MetaCyc, so a group may be only a fragment of its pathway.
Identifiers like pbj:VN24_21995 are KEGG genes, often of other species, which seem to stand in for this genome's matching genes.

1. acetyl-CoA:acetylhydrazine N-acetyltransferase, EC 2.3.1.5
   Acetylhydrazine + Acetyl-CoA → Diacetylhydrazine + CoA  (cytosol)
   Genes: pbj:VN24_21995

2. acetyl-CoA: isoniazid N-acetyltransferase, EC 2.3.1.5
   Isoniazid + Acetyl-CoA → N-Acetylisoniazid + CoA  (cytosol)
   Genes: pbj:VN24_21995

3. ATP:5-fluorouridine 5'-phosphotransferase, EC 2.7.1.48
   5-Fluorouridine + ATP ⇌ 5-Fluorouridine monophosphate + ADP + H+  (cytosol)
   Genes: cbot:ATE48_03840 or ssp:SSP1150

4. 5'-deoxy-5-fluorocytidine aminohydrolase, EC 3.5.4.5
   5'-Deoxy-5-fluorocytidine + H2O + H+ ⇌ Doxifluridine + NH3  (cytosol)
   Genes: ssp:SSP1188

5. ATP:5-fluorodeoxyuridine 5'-phosphotransferase, EC 2.7.1.21
   Floxuridine + ATP ⇌ 5-Fluorodeoxyuridine monophosphate + ADP + H+  (cytosol)
   Genes: ssp:SSP0765

6. 6-Methylthiopurine 5'-Monophosphate Ribonucleotide:Diphosphate Phospho-D-Ribosyltransferase, EC 2.4.2.8
   6-Methylmercaptopurine + PRPP ⇌ 6-Methylthioinosine-5'-monophosphate + PPi + H+  (cytosol)
   Genes: ssp:SSP2246

7. 6-Thioinosine 5'-Monophosphate:Diphosphate Phospho-D-Ribosyltransferase, EC 2.4.2.8
   Mercaptopurine + PRPP ⇌ 6-Thioinosine 5'-monophosphate + PPi + H+  (cytosol)
   Genes: ssp:SSP2246

8. 6-thioinosine 5'-monophosphate:NAD+ oxidoreductase, EC 1.1.1.205
   6-Thioinosine 5'-monophosphate + H2O + NAD ⇌ 6-Thioxanthine 5'-monophosphate + NADH + H+  (cytosol)
   Genes: ssp:SSP2323 or mok:Metok_0839

9. 6-Thioxanthine 5'-Monophosphate:L-Glutamine Amido-Ligase (Amp-Forming), EC 6.3.5.2
   H2O + ATP + L-Glutamine + 6-Thioxanthine 5'-monophosphate ⇌ 6-Thioguanosine monophosphate + PPi + AMP + L-Glutamate + 3 H+  (cytosol)
   Genes: lsz:JCM16776_0247 or ssp:SSP2322

10. 6-Thioguanosine Monophosphate:Diphosphate Phospho-D-Ribosyltransferase, EC 2.4.2.8
   Thioguanine + PRPP ⇌ PPi + H+ + 6-Thioguanosine monophosphate  (cytosol)
   Genes: ssp:SSP2246